Glycolysis / Gluconeogenesis - Klebsiella variicola DX120E
KEGG pathway kvd00010
Organism: Klebsiella variicola DX120E (Prokaryotes > Bacteria > Enterobacteria > Klebsiella)
The steps and any description are KEGG's general ones. This genome's genes are matched to them by orthology.
Class: Metabolism > Carbohydrate metabolism

Glycolysis is the process of converting glucose into pyruvate and generating small amounts of ATP (energy) and NADH (reducing power). It is a central pathway that produces important precursor metabolites: six-carbon compounds of glucose-6P and fructose-6P and three-carbon compounds of glycerone-P, glyceraldehyde-3P, glycerate-3P, phosphoenolpyruvate, and pyruvate. Acetyl-CoA, another important precursor metabolite, is produced by oxidative decarboxylation of pyruvate. When the enzyme genes of this pathway are examined in completely sequenced genomes, the reaction steps of three-carbon compounds from glycerone-P to pyruvate form a conserved core module, which is found in almost all organisms and which sometimes contains operon structures in bacterial genomes. Gluconeogenesis is a synthesis pathway of glucose from noncarbohydrate precursors. It is essentially a reversal of glycolysis with minor variations of alternative paths.

## Glycolysis (Embden-Meyerhof pathway), glucose => pyruvate (module M00001, complete in this genome)
1) alpha-D-Glucose => alpha-D-Glucose 6-phosphate. ATP + alpha-D-Glucose <=> ADP + alpha-D-Glucose 6-phosphate (R01786, EC 2.7.1.2). Catalysed by glucokinase: KR75_01240.
2) alpha-D-Glucose 6-phosphate <=> D-Fructose 6-phosphate (R13199, EC 5.3.1.9). Catalysed by glucose-6-phosphate isomerase: KR75_09605.
3) D-Fructose 6-phosphate => D-Fructose 1,6-bisphosphate. ATP + D-Fructose 6-phosphate <=> ADP + D-Fructose 1,6-bisphosphate (R00756, EC 2.7.1.11). Catalysed by 6-phosphofructokinase 1: KR75_08485, KR75_08655; 6-phosphofructokinase 2: KR75_24270.
4) D-Fructose 1,6-bisphosphate <=> Glycerone phosphate + D-Glyceraldehyde 3-phosphate (R01068, EC 4.1.2.13). Catalysed by fructose-bisphosphate aldolase, class II: KR75_08500, KR75_13565, KR75_04385; fructose-bisphosphate aldolase, class I: KR75_00190.
5) Glycerone phosphate <=> D-Glyceraldehyde 3-phosphate. D-Glyceraldehyde 3-phosphate <=> Glycerone phosphate (R01015, EC 5.3.1.1). Catalysed by triosephosphate isomerase (TIM): KR75_07645.
6) D-Glyceraldehyde 3-phosphate <=> 3-Phospho-D-glyceroyl phosphate. D-Glyceraldehyde 3-phosphate + Orthophosphate + NAD+ <=> 3-Phospho-D-glyceroyl phosphate + NADH + H+ (R01061, EC 1.2.1.12). Catalysed by glyceraldehyde 3-phosphate dehydrogenase (phosphorylating): KR75_18555, KR75_19880.
7) 3-Phospho-D-glyceroyl phosphate <=> 3-Phospho-D-glycerate. ATP + 3-Phospho-D-glycerate <=> ADP + 3-Phospho-D-glyceroyl phosphate (R01512, EC 2.7.2.3). Catalysed by phosphoglycerate kinase: KR75_04390.
8) 3-Phospho-D-glycerate <=> 2-Phospho-D-glycerate. 2-Phospho-D-glycerate <=> 3-Phospho-D-glycerate (R01518, EC 5.4.2.11, 5.4.2.12). Catalysed by 2,3-bisphosphoglycerate-dependent phosphoglycerate mutase: gpmA (KR75_15745); 2,3-bisphosphoglycerate-independent phosphoglycerate mutase: KR75_07390; 2,3-bisphosphoglycerate-dependent phosphoglycerate mutase: KR75_11775.
9) 2-Phospho-D-glycerate <=> Phosphoenolpyruvate. 2-Phospho-D-glycerate <=> Phosphoenolpyruvate + H2O (R00658, EC 4.2.1.11). Catalysed by enolase 1/2/3: KR75_03245, KR75_26605.
10) Phosphoenolpyruvate => Pyruvate. ATP + Pyruvate <=> ADP + Phosphoenolpyruvate (R00200, EC 2.7.1.40). Catalysed by pyruvate kinase: KR75_23645, KR75_25175.

## Gluconeogenesis, oxaloacetate => fructose-6P (module M00003, complete in this genome)
1) Oxaloacetate => Phosphoenolpyruvate. ATP + Oxaloacetate <=> ADP + Phosphoenolpyruvate + CO2 (R00341, EC 4.1.1.49). Catalysed by phosphoenolpyruvate carboxykinase (ATP): KR75_24675, KR75_06415.
2) Phosphoenolpyruvate <=> 2-Phospho-D-glycerate. Reaction R00658 (KR75_03245, KR75_26605), as in step 9 of module M00001.
3) 2-Phospho-D-glycerate <=> 3-Phospho-D-glycerate. Reaction R01518 (gpmA, KR75_07390, KR75_11775), as in step 8 of module M00001.
4) 3-Phospho-D-glycerate <=> 3-Phospho-D-glyceroyl phosphate. Reaction R01512 (KR75_04390), as in step 7 of module M00001.
5) 3-Phospho-D-glyceroyl phosphate <=> D-Glyceraldehyde 3-phosphate. Reaction R01061 (KR75_18555, KR75_19880), as in step 6 of module M00001.
6) D-Glyceraldehyde 3-phosphate <=> Glycerone phosphate. Reaction R01015 (KR75_07645), as in step 5 of module M00001.
7) Glycerone phosphate + D-Glyceraldehyde 3-phosphate <=> D-Fructose 1,6-bisphosphate. Reaction R01068 (KR75_08500, KR75_13565, KR75_04385, KR75_00190), as in step 4 of module M00001.
8) D-Fructose 1,6-bisphosphate => D-Fructose 6-phosphate. D-Fructose 1,6-bisphosphate + H2O <=> D-Fructose 6-phosphate + Orthophosphate (R00762, EC 3.1.3.11). Catalysed by fructose-1,6-bisphosphatase II: KR75_07625; fructose-1,6-bisphosphatase I: KR75_10660.

## Pyruvate oxidation, pyruvate => acetyl-CoA (module M00307, complete in this genome)
1) Pyruvate + Thiamin diphosphate => 2-(alpha-Hydroxyethyl)thiamine diphosphate. Pyruvate + Thiamin diphosphate <=> 2-(alpha-Hydroxyethyl)thiamine diphosphate + CO2 (R00014, EC 1.2.4.1). Catalysed by pyruvate dehydrogenase E1 component: KR75_12380.
2) 2-(alpha-Hydroxyethyl)thiamine diphosphate + Enzyme N6-(lipoyl)lysine <=> [Dihydrolipoyllysine-residue acetyltransferase] S-acetyldihydrolipoyllysine + Thiamin diphosphate (R03270, EC 1.2.4.1). Catalysed by pyruvate dehydrogenase E1 component: KR75_12380.
3) [Dihydrolipoyllysine-residue acetyltransferase] S-acetyldihydrolipoyllysine <=> Acetyl-CoA + Enzyme N6-(dihydrolipoyl)lysine. Acetyl-CoA + Enzyme N6-(dihydrolipoyl)lysine <=> CoA + [Dihydrolipoyllysine-residue acetyltransferase] S-acetyldihydrolipoyllysine (R02569, EC 2.3.1.12). Catalysed by pyruvate dehydrogenase E2 component (dihydrolipoyllysine-residue acetyltransferase): aceF (KR75_12385), KR75_13130.
  Alternative to steps 1-3: Pyruvate => Acetyl-CoA. Pyruvate + CoA + NAD+ <=> Acetyl-CoA + CO2 + NADH + H+ (R00209, EC 1.2.1.104). Catalysed by pyruvate dehydrogenase E1 component: KR75_12380; dihydrolipoyl dehydrogenase: KR75_12390, KR75_13125; pyruvate dehydrogenase E2 component (dihydrolipoyllysine-residue acetyltransferase): aceF, KR75_13130. Alternatively: 2 Reduced ferredoxin + Acetyl-CoA + CO2 + 2 H+ <=> 2 Oxidized ferredoxin + Pyruvate + CoA (R01196, EC 1.2.7.1). Catalysed by pyruvate-ferredoxin/flavodoxin oxidoreductase: KR75_26115, KR75_19550. Alternatively: Pyruvate + CoA + Oxidized flavodoxin <=> Acetyl-CoA + CO2 + Reduced flavodoxin (R10866, EC 1.2.8.1). Catalysed by pyruvate-ferredoxin/flavodoxin oxidoreductase: KR75_26115, KR75_19550.
4) Enzyme N6-(dihydrolipoyl)lysine <=> Enzyme N6-(lipoyl)lysine. Enzyme N6-(dihydrolipoyl)lysine + NAD+ <=> Enzyme N6-(lipoyl)lysine + NADH + H+ (R07618, EC 1.8.1.4). Catalysed by dihydrolipoyl dehydrogenase: KR75_12390, KR75_13125.

## Further reactions
  alpha-D-Glucose <=> beta-D-Glucose (R01602, EC 5.1.3.3). Catalysed by aldose 1-epimerase: KR75_15750.
  beta-D-Glucose => beta-D-Glucose 6-phosphate. ATP + beta-D-Glucose <=> ADP + beta-D-Glucose 6-phosphate (R01600, EC 2.7.1.2). Catalysed by glucokinase: KR75_01240.
  alpha-D-Glucose 6-phosphate <=> beta-D-Glucose 6-phosphate (R02739, EC 5.1.3.15, 5.3.1.9). Catalysed by glucose-6-phosphate 1-epimerase: KR75_18550; glucose-6-phosphate isomerase: KR75_09605.
  alpha-D-Glucose 6-phosphate <=> beta-D-Fructose 6-phosphate (R02740, EC 5.3.1.9). Catalysed by glucose-6-phosphate isomerase: KR75_09605.
  Pyruvate <=> Phosphoenolpyruvate. ATP + Pyruvate + H2O <=> AMP + Phosphoenolpyruvate + Orthophosphate (R00199, EC 2.7.9.2). Catalysed by pyruvate, water dikinase: KR75_24150.
  Acetate => Acetyl-CoA. ATP + Acetate + CoA <=> AMP + Diphosphate + Acetyl-CoA (R00235, EC 6.2.1.1). Catalysed by acetyl-CoA synthetase: KR75_09920.
  Acetaldehyde <=> Acetate. Acetaldehyde + NADP+ + H2O <=> Acetate + NADPH + H+ (R00711, EC 1.2.1.-). Catalysed by aldehyde dehydrogenase: KR75_02540.
  (S)-Lactate <=> Pyruvate. (S)-Lactate + NAD+ <=> Pyruvate + NADH + H+ (R00703, EC 1.1.1.27). Catalysed by L-lactate dehydrogenase: KR75_20665.
  Ethanol <=> Acetaldehyde. Ethanol + NADP+ <=> Acetaldehyde + NADPH + H+ (R00746, EC 1.1.1.2). Catalysed by alcohol/geraniol dehydrogenase (NADP+): KR75_10920; alcohol dehydrogenase (NADP+): KR75_07745, KR75_21165, KR75_21130.
  Ethanol <=> Acetaldehyde. Ethanol + NAD+ <=> Acetaldehyde + NADH + H+ (R00754, EC 1.1.1.1). Catalysed by alcohol dehydrogenase: KR75_08570; S-(hydroxymethyl)glutathione dehydrogenase / alcohol dehydrogenase: KR75_22575; alcohol dehydrogenase: KR75_01495; acetaldehyde dehydrogenase / alcohol dehydrogenase: KR75_24355; alcohol dehydrogenase, propanol-preferring: KR75_22060.
  D-Glucose 1-phosphate => alpha-D-Glucose. D-Glucose 1-phosphate + H2O <=> alpha-D-Glucose + Orthophosphate (R00947, EC 3.1.3.10). Catalysed by glucose-1-phosphatase: KR75_17305; glucose-1-phosphatase: KR75_08415.
  D-Glucose 1-phosphate <=> alpha-D-Glucose 6-phosphate (R00959, EC 5.4.2.2). Catalysed by phosphoglucomutase: KR75_15505.
  D-Glucose => alpha-D-Glucose 6-phosphate. Protein N(pi)-phospho-L-histidine + D-Glucose <=> Protein histidine + alpha-D-Glucose 6-phosphate (R02738, EC 2.7.1.199). Catalysed by sugar PTS system EIIA component: KR75_01380; glucose PTS system EIICB or EIICBA component: KR75_17670; maltose/glucose PTS system EIICB component: KR75_19930.
  Salicin => Salicin 6-phosphate. Protein N(pi)-phospho-L-histidine + Salicin <=> Protein histidine + Salicin 6-phosphate (R04394, EC 2.7.1.-). Catalysed by beta-glucoside (arbutin/salicin/cellobiose) PTS system EIICB component: KR75_02880; sugar PTS system EIIA component: KR75_01380.
  Salicin 6-phosphate => beta-D-Glucose 6-phosphate. Salicin 6-phosphate + H2O <=> Salicyl alcohol + beta-D-Glucose 6-phosphate (R05134, EC 3.2.1.86). Catalysed by 6-phospho-beta-glucosidase: KR75_18745; 6-phospho-beta-glucosidase: KR75_02970, KR75_02885, KR75_01670, KR75_00330, KR75_04275, KR75_16195, KR75_21640, KR75_03830.
  Arbutin => Arbutin 6-phosphate. Protein N(pi)-phospho-L-histidine + Arbutin <=> Protein histidine + Arbutin 6-phosphate (R05132, EC 2.7.1.-). Catalysed by beta-glucoside (arbutin/salicin/cellobiose) PTS system EIICB component: KR75_02880; sugar PTS system EIIA component: KR75_01380.
  Arbutin 6-phosphate => beta-D-Glucose 6-phosphate. Arbutin 6-phosphate + H2O <=> Hydroquinone + beta-D-Glucose 6-phosphate (R05133, EC 3.2.1.86). Catalysed by 6-phospho-beta-glucosidase: KR75_18745; 6-phospho-beta-glucosidase: KR75_02970, KR75_02885, KR75_01670, KR75_00330, KR75_04275, KR75_16195, KR75_21640, KR75_03830.
  Ethanol => Acetaldehyde. Ethanol + Ubiquinone <=> Acetaldehyde + Ubiquinol (R09479, EC 1.1.5.5). Catalysed by alcohol dehydrogenase (quinone), cytochrome c subunit: KR75_23300.

## Compounds on the reference map, across all species
Pyruvate; Acetyl-CoA; D-Glucose; Acetate; Oxaloacetate; Thiamin diphosphate; Phosphoenolpyruvate; Acetaldehyde; D-Fructose 6-phosphate; D-Glucose 1-phosphate; Glycerone phosphate; D-Glyceraldehyde 3-phosphate; (S)-Lactate; 3-Phospho-D-glycerate; beta-D-Glucose; 3-Phospho-D-glyceroyl phosphate; alpha-D-Glucose; D-Fructose 1,6-bisphosphate; Ethanol; 2-Phospho-D-glycerate; alpha-D-Glucose 6-phosphate; 2,3-Bisphospho-D-glycerate; beta-D-Glucose 6-phosphate; Salicin; 2-(alpha-Hydroxyethyl)thiamine diphosphate; Arbutin; Arbutin 6-phosphate; Salicin 6-phosphate; Enzyme N6-(lipoyl)lysine; Enzyme N6-(dihydrolipoyl)lysine; [Dihydrolipoyllysine-residue acetyltransferase] S-acetyldihydrolipoyllysine

## Modules complete in this genome
  Glycolysis, core module involving three-carbon compounds (M00002)
  Gluconeogenesis, oxaloacetate => fructose-6P (M00003)
  Glycolysis (Embden-Meyerhof pathway), glucose => pyruvate (M00001)
  Pyruvate oxidation, pyruvate => acetyl-CoA (M00307)

## Related pathways
  Citrate cycle (TCA cycle); Pentose phosphate pathway; Starch and sucrose metabolism; Pyruvate metabolism; Propanoate metabolism; Carbon fixation by Calvin cycle
